Cardiolipin Biosynthesis CL(18:1(9Z)/20:2(11Z,14Z)/20:2(11Z,14Z)/16:0) (SMP0292681)

Organism: Mus musculus
Category: Metabolite Pathway / Metabolic

Summary
Cardiolipin (CL) is an important component of the inner mitochondrial membrane where it constitutes about 20% of the total lipid composition. It is essential for the optimal function of numerous enzymes that are involved in mitochondrial energy metabolism (Wikipedia). Cardiolipin biosynthesis occurs mainly in the mitochondria, but there also exists an alternative synthesis route for CDP-diacylglycerol that takes place in the endoplasmic reticulum. This second route may supplement this pathway. All membrane-localized enzymes are coloured dark green in the image. First, dihydroxyacetone phosphate (or glycerone phosphate) from glycolysis is used by the cytosolic enzyme glycerol-3-phosphate dehydrogenase [NAD(+)] to synthesize sn-glycerol 3-phosphate. Second, the mitochondrial outer membrane enzyme glycerol-3-phosphate acyltransferase esterifies an acyl-group to the sn-1 position of sn-glycerol 3-phosphate to form 1-acyl-sn-glycerol 3-phosphate (lysophosphatidic acid or LPA). Third, the enzyme 1-acyl-sn-glycerol-3-phosphate acyltransferase converts LPA into phosphatidic acid (PA or 1,2-diacyl-sn-glycerol 3-phosphate) by esterifying an acyl-group to the sn-2 position of the glycerol backbone. PA is then transferred to the inner mitochondrial membrane to continue cardiolipin synthesis. Fourth, magnesium-dependent phosphatidate cytidylyltransferase catalyzes the conversion of PA into CDP-diacylglycerol. Fifth, CDP-diacylglycerol--glycerol-3-phosphate 3-phosphatidyltransferase synthesizes phosphatidylglycerophosphate (PGP). Sixth, phosphatidylglycerophosphatase and protein-tyrosine phosphatase dephosphorylates PGP to form phosphatidylglycerol (PG). Last, cardiolipin synthase catalyzes the synthesis of cardiolipin by transferring a phosphatidyl group from a second CDP-diacylglycerol to PG. It requires a divalent metal cation cofactor.

References
PMID 3027100, PMID 3755721, PMID 3015943, PMID 1721057, PMID 16682971, PMID 16141072